A KEGG organism pathway
Organism: Chitinophaga sp. MD30 (Prokaryotes > Bacteria > Bacteroidota > Chitinophaga) (part 1 of 2)
Projected from a reference pathway through KEGG orthologs, so not all of it need apply to this organism.

[Reaction sequence 1]
(1) beta-D-Glucose 6-phosphate <=> D-Glucono-1,5-lactone 6-phosphate. beta-D-Glucose 6-phosphate + NADP+ <=> D-Glucono-1,5-lactone 6-phosphate + NADPH + H+ (R02736, EC 1.1.1.363, 1.1.1.49). Catalysed by glucose-6-phosphate 1-dehydrogenase: zwf (CK934_01900), zwf (CK934_08740). Alternatively: beta-D-Glucose 6-phosphate + NAD+ <=> D-Glucono-1,5-lactone 6-phosphate + NADH + H+ (R10907, EC 1.1.1.363). Catalysed by glucose-6-phosphate 1-dehydrogenase: zwf.
(2) D-Glucono-1,5-lactone 6-phosphate <=> 6-Phospho-D-gluconate. D-Glucono-1,5-lactone 6-phosphate + H2O <=> 6-Phospho-D-gluconate (R02035, EC 3.1.1.31). Catalysed by 6-phosphogluconolactonase: pgl (CK934_08745); 6-phosphogluconolactonase: CK934_04855.
(3) 6-Phospho-D-gluconate <=> D-Ribulose 5-phosphate. 6-Phospho-D-gluconate + NADP+ <=> D-Ribulose 5-phosphate + CO2 + NADPH + H+ (R01528, EC 1.1.1.44). Catalysed by 6-phosphogluconate dehydrogenase: CK934_08735. Alternatively: 6-Phospho-D-gluconate + NAD+ <=> D-Ribulose 5-phosphate + CO2 + NADH + H+ (R10221, EC 1.1.1.343). Catalysed by 6-phosphogluconate dehydrogenase: CK934_08735.
(4) D-Ribulose 5-phosphate <=> D-Xylulose 5-phosphate (R01529, EC 5.1.3.1). Catalysed by ribulose-phosphate 3-epimerase: CK934_22985.
(5) From the product of step 3: D-Ribulose 5-phosphate <=> D-Ribose 5-phosphate. D-Ribose 5-phosphate <=> D-Ribulose 5-phosphate (R01056, EC 5.3.1.6). Catalysed by ribose 5-phosphate isomerase A: CK934_04905; ribose 5-phosphate isomerase B: rpiB (CK934_06330).
(6) D-Ribose 5-phosphate + D-Xylulose 5-phosphate <=> Sedoheptulose 7-phosphate + D-Glyceraldehyde 3-phosphate. Sedoheptulose 7-phosphate + D-Glyceraldehyde 3-phosphate <=> D-Ribose 5-phosphate + D-Xylulose 5-phosphate (R01641, EC 2.2.1.1). Catalysed by transketolase: CK934_02075, CK934_02910.
(7) Sedoheptulose 7-phosphate + D-Glyceraldehyde 3-phosphate <=> D-Erythrose 4-phosphate + D-Fructose 6-phosphate (R08575, EC 2.2.1.2). Catalysed by transaldolase: fsa (CK934_10555).
(8) D-Erythrose 4-phosphate + D-Xylulose 5-phosphate <=> D-Fructose 6-phosphate + D-Glyceraldehyde 3-phosphate. D-Fructose 6-phosphate + D-Glyceraldehyde 3-phosphate <=> D-Erythrose 4-phosphate + D-Xylulose 5-phosphate (R01067, EC 2.2.1.1). Catalysed by transketolase: CK934_02075, CK934_02910.
(9) D-Fructose 6-phosphate <=> alpha-D-Glucose 6-phosphate. alpha-D-Glucose 6-phosphate <=> D-Fructose 6-phosphate (R13199, EC 5.3.1.9). Catalysed by glucose-6-phosphate isomerase: CK934_18430.
(10) alpha-D-Glucose 6-phosphate <=> beta-D-Glucose 6-phosphate (R02739, EC 5.3.1.9). Catalysed by glucose-6-phosphate isomerase: CK934_18430.

[Reaction sequence 2]
(1) D-Galacturonate <=> D-Tagaturonate (R01983, EC 5.3.1.12). Catalysed by glucuronate isomerase: CK934_28225.
(2) D-Tagaturonate <=> D-Altronate. D-Altronate + NAD+ <=> D-Tagaturonate + NADH + H+ (R02555, EC 1.1.1.58). Catalysed by tagaturonate reductase: CK934_25550, CK934_28230.
(3) D-Altronate <=> 2-Dehydro-3-deoxy-D-gluconate. D-Altronate <=> 2-Dehydro-3-deoxy-D-gluconate + H2O (R01540, EC 4.2.1.7). Catalysed by altronate hydrolase: CK934_28205.
(4) 2-Dehydro-3-deoxy-D-gluconate <=> 2-Dehydro-3-deoxy-6-phospho-D-gluconate. ATP + 2-Dehydro-3-deoxy-D-gluconate <=> ADP + 2-Dehydro-3-deoxy-6-phospho-D-gluconate (R01541, EC 2.7.1.45). Catalysed by 2-dehydro-3-deoxygluconokinase: CK934_28220.
(5) 2-Dehydro-3-deoxy-6-phospho-D-gluconate <=> Pyruvate + D-Glyceraldehyde 3-phosphate. 2-Dehydro-3-deoxy-6-phospho-D-gluconate <=> D-Glyceraldehyde 3-phosphate + Pyruvate (R05605, EC 4.1.2.14). Catalysed by 2-dehydro-3-deoxyphosphogluconate aldolase / (4S)-4-hydroxy-2-oxoglutarate aldolase: CK934_28215.

[Reaction sequence 3]
(1) Phosphoenolpyruvate + CO2 <=> Oxaloacetate. Orthophosphate + Oxaloacetate <=> H2O + Phosphoenolpyruvate + CO2 (R00345, EC 4.1.1.31). Catalysed by phosphoenolpyruvate carboxylase: CK934_08730.
(2) Oxaloacetate <=> (S)-Malate. (S)-Malate + NAD+ <=> Oxaloacetate + NADH + H+ (R00342, EC 1.1.1.37). Catalysed by malate dehydrogenase: mdh (CK934_10400).

[Reaction sequence 4 (genes listed for only part of it)]
(1) Acetyl-CoA <=> Pyruvate. 2 Reduced ferredoxin + Acetyl-CoA + CO2 + 2 H+ <=> 2 Oxidized ferredoxin + Pyruvate + CoA (R01196, EC 1.2.7.11). Catalysed by 2-oxoglutarate/2-oxoacid ferredoxin oxidoreductase subunit alpha: CK934_07180; 2-oxoglutarate/2-oxoacid ferredoxin oxidoreductase subunit beta: CK934_06405.
(2) Pyruvate <=> Phosphoenolpyruvate. Reaction R00199 or R00206. No gene is listed for this step.
(3) Phosphoenolpyruvate <=> Oxaloacetate. Reaction R00345 (CK934_08730), as in step 1 of reaction sequence 3.
  Alternative to steps 2-3: Pyruvate <=> Oxaloacetate. ATP + Pyruvate + HCO3- <=> ADP + Orthophosphate + Oxaloacetate (R00344, EC 6.4.1.1). Catalysed by pyruvate carboxylase: CK934_18585.
(4) Oxaloacetate <=> (S)-Malate. Reaction R00342 (mdh), as in step 2 of reaction sequence 3.
(5) (S)-Malate <=> Fumarate. (S)-Malate <=> Fumarate + H2O (R01082, EC 4.2.1.2). Catalysed by fumarate hydratase, class II: fumC (CK934_02420).
(6) Fumarate <=> Succinate. Quinone + Succinate <=> Hydroquinone + Fumarate (R02164, EC 1.3.5.1). Catalysed by succinate dehydrogenase flavoprotein subunit: sdhA (CK934_26975); succinate dehydrogenase iron-sulfur subunit: CK934_26970; succinate dehydrogenase cytochrome b subunit: CK934_26980.
(7) Succinate <=> Succinyl-CoA. ATP + Succinate + CoA <=> ADP + Orthophosphate + Succinyl-CoA (R00405, EC 6.2.1.5). Catalysed by succinyl-CoA synthetase alpha subunit: CK934_07475; succinyl-CoA synthetase beta subunit: CK934_27480.
(8) Succinyl-CoA <=> 2-Oxoglutarate. 2 Reduced ferredoxin + Succinyl-CoA + CO2 + 2 H+ <=> 2 Oxidized ferredoxin + 2-Oxoglutarate + CoA (R01197, EC 1.2.7.11, 1.2.7.3). Catalysed by 2-oxoglutarate/2-oxoacid ferredoxin oxidoreductase subunit alpha: CK934_07180; 2-oxoglutarate/2-oxoacid ferredoxin oxidoreductase subunit beta: CK934_06405.
(9) 2-Oxoglutarate <=> Isocitrate. Isocitrate + NADP+ <=> 2-Oxoglutarate + CO2 + NADPH + H+ (R00267, EC 1.1.1.42). Catalysed by isocitrate dehydrogenase: CK934_27410, CK934_27415.
(10) Isocitrate <=> cis-Aconitate. Isocitrate <=> cis-Aconitate + H2O (R01900, EC 4.2.1.3). Catalysed by aconitate hydratase A / 2-methylisocitrate dehydratase: CK934_12090.
(11) cis-Aconitate <=> Citrate. Citrate <=> cis-Aconitate + H2O (R01325, EC 4.2.1.3). Catalysed by aconitate hydratase A / 2-methylisocitrate dehydratase: CK934_12090.
(12) Citrate <=> (3S)-Citryl-CoA. Reaction R01322. No gene is listed for this step.
(13) (3S)-Citryl-CoA <=> Oxaloacetate + Acetyl-CoA. Reaction R00354. No gene is listed for this step.

[Reaction sequence 5 (genes listed for only part of it)]
(1) CO2 + D-Ribulose 1,5-bisphosphate <=> 3-Phospho-D-glycerate. Reaction R00024. No gene is listed for this step.
(2) 3-Phospho-D-glycerate <=> 3-Phospho-D-glyceroyl phosphate. ATP + 3-Phospho-D-glycerate <=> ADP + 3-Phospho-D-glyceroyl phosphate (R01512, EC 2.7.2.3). Catalysed by phosphoglycerate kinase: pgk (CK934_08145).
(3) 3-Phospho-D-glyceroyl phosphate <=> D-Glyceraldehyde 3-phosphate. D-Glyceraldehyde 3-phosphate + Orthophosphate + NAD+ <=> 3-Phospho-D-glyceroyl phosphate + NADH + H+ (R01061, EC 1.2.1.12). Catalysed by glyceraldehyde 3-phosphate dehydrogenase (phosphorylating): gap (CK934_08140), gap (CK934_26380).
(4) D-Glyceraldehyde 3-phosphate <=> Glycerone phosphate (R01015, EC 5.3.1.1). Catalysed by triosephosphate isomerase (TIM): CK934_24905.
(5) D-Glyceraldehyde 3-phosphate + Glycerone phosphate <=> D-Fructose 1,6-bisphosphate. D-Fructose 1,6-bisphosphate <=> Glycerone phosphate + D-Glyceraldehyde 3-phosphate (R01068, EC 4.1.2.13). Catalysed by fructose-bisphosphate aldolase, class II: CK934_20690; fructose-bisphosphate aldolase, class I: CK934_13185.
(6) D-Fructose 1,6-bisphosphate <=> D-Fructose 6-phosphate. D-Fructose 1,6-bisphosphate + H2O <=> D-Fructose 6-phosphate + Orthophosphate (R00762, EC 3.1.3.11). Catalysed by fructose-1,6-bisphosphatase I: CK934_22840.
(7) D-Fructose 6-phosphate + D-Glyceraldehyde 3-phosphate <=> D-Erythrose 4-phosphate + D-Xylulose 5-phosphate. Reaction R01067 (CK934_02075, CK934_02910), as in step 8 of reaction sequence 1.
(8) D-Erythrose 4-phosphate + Glycerone phosphate <=> Sedoheptulose 1,7-bisphosphate. Sedoheptulose 1,7-bisphosphate <=> Glycerone phosphate + D-Erythrose 4-phosphate (R01829, EC 4.1.2.13). Catalysed by fructose-bisphosphate aldolase, class II: CK934_20690; fructose-bisphosphate aldolase, class I: CK934_13185.
(9) From the product of step 7: D-Erythrose 4-phosphate + D-Fructose 6-phosphate <=> Sedoheptulose 7-phosphate + D-Glyceraldehyde 3-phosphate. Reaction R08575 (fsa), as in step 7 of reaction sequence 1.
(10) From the product of step 8: Sedoheptulose 1,7-bisphosphate <=> Sedoheptulose 7-phosphate. Reaction R01845. No gene is listed for this step.
(11) Sedoheptulose 7-phosphate + D-Glyceraldehyde 3-phosphate <=> D-Ribose 5-phosphate + D-Xylulose 5-phosphate. Reaction R01641 (CK934_02075, CK934_02910), as in step 6 of reaction sequence 1.
(12) D-Ribose 5-phosphate <=> D-Ribulose 5-phosphate. Reaction R01056 (CK934_04905, rpiB), as in step 5 of reaction sequence 1.
(13) From the product of step 11: D-Xylulose 5-phosphate <=> D-Ribulose 5-phosphate. Reaction R01529 (CK934_22985), as in step 4 of reaction sequence 1.
(14) D-Ribulose 5-phosphate <=> D-Ribulose 1,5-bisphosphate. Reaction R01523. No gene is listed for this step.

[Reaction sequence 6 (genes listed for only part of it)]
(1) Phenylacetic acid <=> Phenylacetyl-CoA. ATP + Phenylacetic acid + CoA <=> AMP + Diphosphate + Phenylacetyl-CoA (R02539, EC 6.2.1.30). Catalysed by phenylacetate-CoA ligase: CK934_11170.
(2) Phenylacetyl-CoA <=> 2-(1,2-Epoxy-1,2-dihydrophenyl)acetyl-CoA. Phenylacetyl-CoA + Oxygen + NADPH + H+ <=> 2-(1,2-Epoxy-1,2-dihydrophenyl)acetyl-CoA + H2O + NADP+ (R09838, EC 1.14.13.149). Catalysed by ring-1,2-phenylacetyl-CoA epoxidase subunit PaaA: CK934_05040; ring-1,2-phenylacetyl-CoA epoxidase subunit PaaB: paaH (CK934_05045); ring-1,2-phenylacetyl-CoA epoxidase subunit PaaC: paaI (CK934_05050); ring-1,2-phenylacetyl-CoA epoxidase subunit PaaD: paaJ (CK934_05055); ring-1,2-phenylacetyl-CoA epoxidase subunit PaaE: CK934_02785.
(3) 2-(1,2-Epoxy-1,2-dihydrophenyl)acetyl-CoA <=> 2-Oxepin-2(3H)-ylideneacetyl-CoA (R09837, EC 5.3.3.18). Catalysed by 2-(1,2-epoxy-1,2-dihydrophenyl)acetyl-CoA isomerase: CK934_04095.
(4) 2-Oxepin-2(3H)-ylideneacetyl-CoA <=> 3-Oxo-5,6-dehydrosuberyl-CoA semialdehyde. Reaction R09836. No gene is listed for this step.
(5) 3-Oxo-5,6-dehydrosuberyl-CoA semialdehyde <=> 3-Oxo-5,6-dehydrosuberyl-CoA. Reaction R09820. No gene is listed for this step.
(6) 3-Oxo-5,6-dehydrosuberyl-CoA <=> 5-Carboxy-2-pentenoyl-CoA. 3-Oxo-5,6-dehydrosuberyl-CoA + CoA <=> 5-Carboxy-2-pentenoyl-CoA + Acetyl-CoA (R09839, EC 2.3.1.223). Catalysed by 2-(1,2-epoxy-1,2-dihydrophenyl)acetyl-CoA isomerase: CK934_04095.
(7) 5-Carboxy-2-pentenoyl-CoA <=> (3S)-3-Hydroxyadipyl-CoA. 5-Carboxy-2-pentenoyl-CoA + H2O <=> (3S)-3-Hydroxyadipyl-CoA (R06942, EC 4.2.1.17). Catalysed by enoyl-CoA hydratase: CK934_25405.
(8) (3S)-3-Hydroxyadipyl-CoA <=> 3-Oxoadipyl-CoA. (3S)-3-Hydroxyadipyl-CoA + NAD+ <=> 3-Oxoadipyl-CoA + NADH + H+ (R06941, EC 1.1.1.157). Catalysed by 3-hydroxybutyryl-CoA dehydrogenase: CK934_04555, CK934_22145, CK934_26650.
(9) 3-Oxoadipyl-CoA <=> Succinyl-CoA. Succinyl-CoA + Acetyl-CoA <=> CoA + 3-Oxoadipyl-CoA (R00829, EC 2.3.1.16). Catalysed by acetyl-CoA acyltransferase: CK934_00520, CK934_15450.

[Reaction sequence 7 (genes listed for only part of it)]
(1) Glycine <=> L-Serine. 5,10-Methylenetetrahydrofolate + Glycine + H2O <=> Tetrahydrofolate + L-Serine (R00945, EC 2.1.2.1). Catalysed by glycine hydroxymethyltransferase: glyA (CK934_01760).
(2) L-Serine <=> Hydroxypyruvate. Reaction R00588. No gene is listed for this step.
(3) Hydroxypyruvate <=> D-Glycerate. D-Glycerate + NAD+ <=> Hydroxypyruvate + NADH + H+ (R01388, EC 1.1.1.29). Catalysed by glycerate dehydrogenase: CK934_10340.
(4) D-Glycerate <=> 2-Phospho-D-glycerate. D-Glycerate + ATP <=> 2-Phospho-D-glycerate + ADP (R08572, EC 2.7.1.165). Catalysed by glycerate 2-kinase: CK934_09255.
(5) 2-Phospho-D-glycerate <=> Phosphoenolpyruvate. 2-Phospho-D-glycerate <=> Phosphoenolpyruvate + H2O (R00658, EC 4.2.1.11). Catalysed by enolase 1/2/3: CK934_07235.
(6) Phosphoenolpyruvate <=> Oxaloacetate. Reaction R00345 (CK934_08730), as in step 1 of reaction sequence 3.
(7) Oxaloacetate <=> (S)-Malate. Reaction R00342 (mdh), as in step 2 of reaction sequence 3.
(8) (S)-Malate <=> L-Malyl-CoA. Reaction R01256. No gene is listed for this step.
(9) L-Malyl-CoA <=> Glyoxylate. Reaction R00473. No gene is listed for this step.
(10) Glyoxylate <=> Glycine. Reaction R00588. No gene is listed for this step.

[Reaction sequence 8 (genes listed for only part of it)]
(1) Oxaloacetate + Propanoyl-CoA <=> 2-Methylcitrate. Reaction R00931. No gene is listed for this step.
(2) 2-Methylcitrate <=> 2-Methyl-trans-aconitate. Reaction R11263. No gene is listed for this step.
(3) 2-Methyl-trans-aconitate <=> (Z)-But-2-ene-1,2,3-tricarboxylate. Reaction R11264. No gene is listed for this step.
  Alternative to steps 2-3: 2-Methylcitrate <=> (Z)-But-2-ene-1,2,3-tricarboxylate. 2-Methylcitrate <=> (Z)-But-2-ene-1,2,3-tricarboxylate + H2O (R04424, EC 4.2.1.79). Catalysed by 2-methylcitrate dehydratase: CK934_26155.
(4) (Z)-But-2-ene-1,2,3-tricarboxylate <=> (2S,3R)-3-Hydroxybutane-1,2,3-tricarboxylate. (2S,3R)-3-Hydroxybutane-1,2,3-tricarboxylate <=> (Z)-But-2-ene-1,2,3-tricarboxylate + H2O (R04425, EC 4.2.1.99). Catalysed by aconitate hydratase A / 2-methylisocitrate dehydratase: CK934_12090.
(5) (2S,3R)-3-Hydroxybutane-1,2,3-tricarboxylate <=> Succinate. (2S,3R)-3-Hydroxybutane-1,2,3-tricarboxylate <=> Pyruvate + Succinate (R00409, EC 4.1.3.30). Catalysed by isocitrate/methylisocitrate lyase: CK934_15485.
(6) Succinate <=> Fumarate. Reaction R02164 (sdhA, CK934_26970, CK934_26980), as in step 6 of reaction sequence 4.
(7) Fumarate <=> (S)-Malate. Reaction R01082 (fumC), as in step 5 of reaction sequence 4.
(8) (S)-Malate <=> Oxaloacetate. Reaction R00342 (mdh), as in step 2 of reaction sequence 3. Alternatively: (S)-Malate + Quinone <=> Oxaloacetate + Hydroquinone (R00361, EC 1.1.5.4). Catalysed by malate dehydrogenase (quinone): CK934_10780.

[Reaction sequence 9 (genes listed for only part of it)]
(1) Phosphoenolpyruvate <=> (2R)-O-Phospho-3-sulfolactate. (2R)-O-Phospho-3-sulfolactate <=> Sulfite + Phosphoenolpyruvate (R07476, EC 4.4.1.19). Catalysed by phosphosulfolactate synthase: CK934_10505.
(2) (2R)-O-Phospho-3-sulfolactate <=> (2R)-3-Sulfolactate. (2R)-O-Phospho-3-sulfolactate + H2O <=> (2R)-3-Sulfolactate + Orthophosphate (R05789, EC 3.1.3.71). Catalysed by 2-phosphosulfolactate phosphatase: CK934_04165.
(3) (2R)-3-Sulfolactate <=> 3-Sulfopyruvate. (2R)-3-Sulfolactate + NAD+ <=> 3-Sulfopyruvate + NADH + H+ (R07136, EC 1.1.1.337, 1.1.1.37). Catalysed by malate dehydrogenase: mdh; L-2-hydroxycarboxylate dehydrogenase (NAD+): CK934_28440.
(4) 3-Sulfopyruvate <=> Sulfoacetaldehyde. Reaction R05774. No gene is listed for this step.
(5) Sulfoacetaldehyde <=> Coenzyme M. Reaction R09153. No gene is listed for this step.

[Reaction sequence 10 (genes listed for only part of it)]
(1) Sulfate <=> Adenylyl sulfate. ATP + Sulfate <=> Diphosphate + Adenylyl sulfate (R00529, EC 2.7.7.4). Catalysed by sulfate adenylyltransferase subunit 1: CK934_12140; sulfate adenylyltransferase subunit 2: CK934_12145.
(2) Adenylyl sulfate <=> 3'-Phosphoadenylyl sulfate. Reaction R00509. No gene is listed for this step.
(3) 3'-Phosphoadenylyl sulfate <=> Sulfite. Thioredoxin + 3'-Phosphoadenylyl sulfate <=> Thioredoxin disulfide + Sulfite + Adenosine 3',5'-bisphosphate (R02021, EC 1.8.4.8). Catalysed by phosphoadenosine phosphosulfate reductase: CK934_12150.
(4) Sulfite <=> Hydrogen sulfide. Hydrogen sulfide + 6 Oxidized ferredoxin + 3 H2O <=> Sulfite + 6 Reduced ferredoxin + 6 H+ (R00859, EC 1.8.7.1). Catalysed by sulfite reductase (ferredoxin): CK934_27680.

[Further reactions]
  Acetyl-CoA <=> Malonyl-CoA. ATP + Acetyl-CoA + HCO3- <=> ADP + Orthophosphate + Malonyl-CoA (R00742, EC 6.4.1.2). Catalysed by acetyl-CoA carboxylase, biotin carboxylase subunit: accC (CK934_09360), accC (CK934_10420); acetyl-CoA carboxylase carboxyl transferase subunit alpha: CK934_27755; acetyl-CoA carboxylase carboxyl transferase subunit beta: CK934_20695; acetyl-CoA carboxylase biotin carboxyl carrier protein: accB (CK934_10415).
  3-Hydroxypropionyl-CoA <=> Propenoyl-CoA. 3-Hydroxypropionyl-CoA <=> Propenoyl-CoA + H2O (R03045, EC 4.2.1.17). Catalysed by enoyl-CoA hydratase: CK934_25405.
  Propanoyl-CoA <=> (S)-Methylmalonyl-CoA. ATP + Propanoyl-CoA + HCO3- <=> ADP + Orthophosphate + (S)-Methylmalonyl-CoA (R01859, EC 6.4.1.3). Catalysed by propionyl-CoA carboxylase beta subunit: CK934_13000.
  (S)-Methylmalonyl-CoA <=> (R)-Methylmalonyl-CoA. (R)-Methylmalonyl-CoA <=> (S)-Methylmalonyl-CoA (R02765, EC 5.1.99.1). Catalysed by methylmalonyl-CoA/ethylmalonyl-CoA epimerase: mce (CK934_02480).
  (R)-Methylmalonyl-CoA <=> Succinyl-CoA (R00833, EC 5.4.99.2). Catalysed by methylmalonyl-CoA mutase, N-terminal domain: CK934_25220; methylmalonyl-CoA mutase, C-terminal domain: CK934_02405.
  Crotonoyl-CoA <=> (S)-3-Hydroxybutanoyl-CoA. (S)-3-Hydroxybutanoyl-CoA <=> Crotonoyl-CoA + H2O (R03026, EC 4.2.1.17). Catalysed by enoyl-CoA hydratase: CK934_25405.
  (S)-3-Hydroxybutanoyl-CoA <=> Acetoacetyl-CoA. (S)-3-Hydroxybutanoyl-CoA + NAD+ <=> Acetoacetyl-CoA + NADH + H+ (R01975, EC 1.1.1.35). Catalysed by 3-hydroxyacyl-CoA dehydrogenase: CK934_00325, CK934_15445.
  Acetoacetyl-CoA <=> Acetyl-CoA. 2 Acetyl-CoA <=> CoA + Acetoacetyl-CoA (R00238, EC 2.3.1.16, 2.3.1.9). Catalysed by acetyl-CoA C-acetyltransferase: CK934_12685, CK934_21290; acetyl-CoA acyltransferase: CK934_00520, CK934_15450.
  Catechol <=> 2-Hydroxymuconate semialdehyde. Catechol + Oxygen <=> 2-Hydroxymuconate semialdehyde (R00816, EC 1.13.11.2). Catalysed by catechol 2,3-dioxygenase: CK934_14430.
  4-Methylcatechol <=> 2-Hydroxy-5-methyl-cis,cis-muconic semialdehyde. 4-Methylcatechol + Oxygen <=> 2-Hydroxy-5-methyl-cis,cis-muconic semialdehyde (R05295, EC 1.13.11.2). Catalysed by catechol 2,3-dioxygenase: CK934_14430.
  (2S)-Ethylmalonyl-CoA <=> (2R)-Ethylmalonyl-CoA (R09979, EC 5.1.99.1). Catalysed by methylmalonyl-CoA/ethylmalonyl-CoA epimerase: mce.
  Oxaloacetate + Acetyl-CoA <=> Citrate. Citrate + CoA <=> Acetyl-CoA + H2O + Oxaloacetate (R00351, EC 2.3.3.1). Catalysed by citrate synthase: CK934_28790.
  Isocitrate <=> Oxalosuccinate. Isocitrate + NADP+ <=> Oxalosuccinate + NADPH + H+ (R01899, EC 1.1.1.42). Catalysed by isocitrate dehydrogenase: CK934_27410, CK934_27415.
  Oxalosuccinate <=> 2-Oxoglutarate. Oxalosuccinate <=> 2-Oxoglutarate + CO2 (R00268, EC 1.1.1.42). Catalysed by isocitrate dehydrogenase: CK934_27410, CK934_27415.
  2-Oxoglutarate <=> L-Glutamate. L-Glutamate + NADP+ + H2O <=> 2-Oxoglutarate + Ammonia + NADPH + H+ (R00248, EC 1.4.1.13, 1.4.1.3). Catalysed by glutamate dehydrogenase (NAD(P)+): CK934_09380; glutamate synthase (NADPH) large chain: CK934_04730; glutamate synthase (NADPH) small chain: gltD (CK934_04735).
  5-Oxopentanoate <=> Glutarate. 5-Oxopentanoate + NAD+ + H2O <=> Glutarate + NADH + H+ (R02401, EC 1.2.1.20). Catalysed by succinate-semialdehyde dehydrogenase / glutarate-semialdehyde dehydrogenase: CK934_12805.
  Glutaryl-CoA <=> Crotonoyl-CoA. Glutaryl-CoA + Electron-transferring flavoprotein <=> Crotonoyl-CoA + Reduced electron-transferring flavoprotein + CO2 (R02488, EC 1.3.8.6). Catalysed by glutaryl-CoA dehydrogenase: CK934_23130, CK934_26605.
  L-2-Aminoadipate 6-semialdehyde <=> L-2-Aminoadipate (R13037). Catalysed by L-aminoadipate-semialdehyde dehydrogenase: CK934_20570.
  Coenzyme M 7-mercaptoheptanoylthreonine-phosphate heterodisulfide <=> Coenzyme B + Coenzyme M. Coenzyme M 7-mercaptoheptanoylthreonine-phosphate heterodisulfide + Dihydromethanophenazine <=> Coenzyme B + Coenzyme M + Methanophenazine (R04540, EC 1.8.98.1). Catalysed by heterodisulfide reductase subunit D: CK934_14330.
  Acetate <=> Acetyl-CoA. ATP + Acetate + CoA <=> AMP + Diphosphate + Acetyl-CoA (R00235, EC 6.2.1.1). Catalysed by acetyl-CoA synthetase: acs (CK934_05875).
  10-Formyltetrahydrofolate <=> 5,10-Methenyltetrahydrofolate. 5,10-Methenyltetrahydrofolate + H2O <=> 10-Formyltetrahydrofolate + H+ (R01655, EC 3.5.4.9). Catalysed by methylenetetrahydrofolate dehydrogenase (NADP+) / methenyltetrahydrofolate cyclohydrolase: CK934_28885.
  5,10-Methenyltetrahydrofolate <=> 5,10-Methylenetetrahydrofolate. 5,10-Methylenetetrahydrofolate + NADP+ <=> 5,10-Methenyltetrahydrofolate + NADPH (R01220, EC 1.5.1.5). Catalysed by methylenetetrahydrofolate dehydrogenase (NADP+) / methenyltetrahydrofolate cyclohydrolase: CK934_28885.
  5,10-Methylenetetrahydrofolate <=> 5-Methyltetrahydrofolate. 5-Methyltetrahydrofolate + NAD+ <=> 5,10-Methylenetetrahydrofolate + NADH + H+ (R07168, EC 1.5.1.54). Catalysed by methylenetetrahydrofolate reductase (NADH): metF (CK934_05540).
  L-Aspartate <=> 4-Phospho-L-aspartate. ATP + L-Aspartate <=> ADP + 4-Phospho-L-aspartate (R00480, EC 2.7.2.4). Catalysed by aspartate kinase: CK934_13340, CK934_22845, CK934_28435; bifunctional aspartokinase / homoserine dehydrogenase 1: CK934_22965.
  4-Phospho-L-aspartate <=> L-Aspartate 4-semialdehyde. L-Aspartate 4-semialdehyde + Orthophosphate + NADP+ <=> 4-Phospho-L-aspartate + NADPH + H+ (R02291, EC 1.2.1.11). Catalysed by aspartate-semialdehyde dehydrogenase: CK934_03710.
  5-Carboxymethyl-2-hydroxymuconate <=> 5-Carboxy-2-oxohept-3-enedioate (R04379, EC 5.3.3.10). Catalysed by 5-carboxymethyl-2-hydroxymuconate isomerase: CK934_23440.
  D-Fructose 6-phosphate <=> D-Fructose 1,6-bisphosphate. ATP + D-Fructose 6-phosphate <=> ADP + D-Fructose 1,6-bisphosphate (R00756, EC 2.7.1.11). Catalysed by 6-phosphofructokinase 1: pfkA (CK934_12820).
  Oxaloacetate <=> Phosphoenolpyruvate. ATP + Oxaloacetate <=> ADP + Phosphoenolpyruvate + CO2 (R00341, EC 4.1.1.49). Catalysed by phosphoenolpyruvate carboxykinase (ATP): pckA (CK934_28880).
  (S)-Malate <=> Pyruvate + CO2. (S)-Malate + NADP+ <=> Pyruvate + CO2 + NADPH + H+ (R00216, EC 1.1.1.40). Catalysed by malate dehydrogenase (oxaloacetate-decarboxylating)(NADP+): CK934_07415.
  Thiosulfate <=> Tetrathionate. 2 Thiosulfate + 2 Ferricytochrome c <=> Tetrathionate + 2 Ferrocytochrome c (R00029, EC 1.8.2.2). Catalysed by thiosulfate dehydrogenase: CK934_13590.
  Acetaldehyde <=> Acetate. Acetaldehyde + NAD+ + H2O <=> Acetate + NADH + H+ (R00710, EC 1.2.1.3). Catalysed by aldehyde dehydrogenase (NAD+): CK934_01045, CK934_03185.
  Acetaldehyde <=> Acetate. Acetaldehyde + NADP+ + H2O <=> Acetate + NADPH + H+ (R00711, EC 1.2.1.-). Catalysed by aldehyde dehydrogenase: CK934_01430.

Name of this pathway: Microbial metabolism in diverse environments - Chitinophaga sp. MD30
KEGG pathway chim01120
Class: Pathway map
